Fatty acid biosynthesis in Halothiobacillus neapolitanus (strain ATCC 23641 / c2)
Subsystem of Path2Models BMID000000140826, a genome-scale metabolic model of Halothiobacillus neapolitanus (strain ATCC 23641 / c2). It holds 43 reactions and 15 genes.
The model assigns no subsystems; reactions are grouped by the KEGG pathway of their KEGG reaction, so a group may be only a fragment of its pathway. Arrows are two-way because the pipeline did not curate directions.

1. R07765, EC 1.3.1.93
   H(+) + NADH(2-) + (2E)-Octadecenoyl-[acp] <-> Octadecanoyl-[acyl-carrier protein] + NAD(+)  (intracellular)
   Genes: Hneap_0392

2. Hexadecanoyl-[acyl-carrier protein]:malonyl-CoA C-acyltransferase(decarboxylating, oxoacyl- and enoyl-reducing), EC 1.3.1.9, 2.3.1.86
   H(+) + NADH(2-) + trans-Hexadec-2-enoyl-[acp] <-> NAD(+) + palmitoyl-[acyl-carrier protein]  (intracellular)
   Genes: Hneap_0392

3. R07762, EC 2.3.1.179, 2.3.1.199, 2.3.1.41
   CO(2) + 3-Oxostearoyl-[acp] + holo-[acyl-carrier protein] <-> carboxyacetyl-[acyl-carrier protein] + palmitoyl-[acyl-carrier protein]  (intracellular)
   Genes: Hneap_0062 or Hneap_1922 or Hneap_0983 or Hneap_2239

4. Hexadecanoyl-[acyl-carrier protein:malonyl-CoA C-acyltransferase(decarboxylating, oxoacyl- and enoyl-reducing and thioester-hydrolysing), EC 1.3.1.10, 2.3.1.85
   H(+) + trans-Hexadec-2-enoyl-[acp] + NADPH <-> NADP(+) + palmitoyl-[acyl-carrier protein]  (intracellular)
   Genes: Hneap_0392

5. R07763, EC 1.1.1.100
   H(+) + 3-Oxostearoyl-[acp] + NADPH <-> 3-Hydroxyoctadecanoyl-[acp] + NADP(+)  (intracellular)
   Genes: Hneap_1924 or Hneap_2241

6. R07764, EC 4.2.1.134
   H2O + (2E)-Octadecenoyl-[acp] <-> 3-Hydroxyoctadecanoyl-[acp]  (intracellular)
   Genes: Hneap_1443

7. (3R)-3-Hydroxypalmitoyl-[acyl-carrier-protein]:NADP+ oxidoreductase, EC 1.1.1.100, 2.3.1.85, 2.3.1.86
   H(+) + 3-oxopalmitoyl-[acyl-carrier protein] + NADPH <-> (3R)-3-Hydroxypalmitoyl-[acyl-carrier protein] + NADP(+)  (intracellular)
   Genes: Hneap_1924 or Hneap_2241

8. (3R)-3-Hydroxypalmitoyl-[acyl-carrier-protein] hydro-lyase, EC 2.3.1.85, 2.3.1.86, 4.2.1.59, 4.2.1.61
   H2O + trans-Hexadec-2-enoyl-[acp] <-> (3R)-3-Hydroxypalmitoyl-[acyl-carrier protein]  (intracellular)
   Genes: Hneap_0984 or Hneap_1443

9. (3R)-3-Hydroxytetradecanoyl-[acyl-carrier-protein]:NADP+ oxidoreductase, EC 1.1.1.100, 2.3.1.85, 2.3.1.86
   H(+) + 3-Oxotetradecanoyl-[acp] + NADPH <-> (3R)-3-Hydroxytetradecanoyl-[acyl-carrier protein] + NADP(+)  (intracellular)
   Genes: Hneap_1924 or Hneap_2241

10. (3R)-3-Hydroxypalmitoyl-[acyl-carrier-protein] hydro-lyase, EC 2.3.1.85, 2.3.1.86, 4.2.1.59, 4.2.1.61
   H2O + trans-Tetradec-2-enoyl-[acp] <-> (3R)-3-Hydroxytetradecanoyl-[acyl-carrier protein]  (intracellular)
   Genes: Hneap_0984 or Hneap_1443

11. (3R)-3-Hydroxydodecanoyl-[acyl-carrier-protein]:NADP+ oxidoreductase, EC 1.1.1.100, 2.3.1.85, 2.3.1.86
   H(+) + 3-Oxododecanoyl-[acp] + NADPH <-> (R)-3-Hydroxydodecanoyl-[acp] + NADP(+)  (intracellular)
   Genes: Hneap_1924 or Hneap_2241

12. (3R)-3-Hydroxybutanoyl-[acyl-carrier-protein] hydro-lyase, EC 2.3.1.85, 2.3.1.86, 4.2.1.58, 4.2.1.59, 4.2.1.60, 4.2.1.61
   H2O + trans-Dodec-2-enoyl-[acp] <-> (R)-3-Hydroxydodecanoyl-[acp]  (intracellular)
   Genes: Hneap_0984 or Hneap_1443

13. (3R)-3-Hydroxydecanoyl-[acyl-carrier-protein]:NADP+ oxidoreductase, EC 1.1.1.100, 2.3.1.85, 2.3.1.86
   H(+) + 3-Oxodecanoyl-[acp] + NADPH <-> (3R)-3-Hydroxydecanoyl-[acyl-carrier protein] + NADP(+)  (intracellular)
   Genes: Hneap_1924 or Hneap_2241

14. (3R)-3-Hydroxybutanoyl-[acyl-carrier-protein] hydro-lyase, EC 2.3.1.85, 2.3.1.86, 4.2.1.58, 4.2.1.59, 4.2.1.60, 4.2.1.61
   H2O + trans-Dec-2-enoyl-[acp] <-> (3R)-3-Hydroxydecanoyl-[acyl-carrier protein]  (intracellular)
   Genes: Hneap_0984 or Hneap_1443

15. (3R)-3-Hydroxyoctanoyl-[acyl-carrier-protein]:NADP+ oxidoreductase, EC 1.1.1.100, 2.3.1.85, 2.3.1.86
   H(+) + 3-Oxooctanoyl-[acp] + NADPH <-> (3R)-3-Hydroxyoctanoyl-[acyl-carrier protein] + NADP(+)  (intracellular)
   Genes: Hneap_1924 or Hneap_2241

16. (3R)-3-Hydroxybutanoyl-[acyl-carrier-protein] hydro-lyase, EC 2.3.1.85, 2.3.1.86, 4.2.1.58, 4.2.1.59, 4.2.1.61
   H2O + trans-Oct-2-enoyl-[acp] <-> (3R)-3-Hydroxyoctanoyl-[acyl-carrier protein]  (intracellular)
   Genes: Hneap_0984 or Hneap_1443

17. (3R)-3-Hydroxyhexanoyl-[acyl-carrier-protein]:NADP+ oxidoreductase, EC 1.1.1.100, 2.3.1.85, 2.3.1.86
   H(+) + 3-Oxohexanoyl-[acp] + NADPH <-> (R)-3-Hydroxyhexanoyl-[acp] + NADP(+)  (intracellular)
   Genes: Hneap_1924 or Hneap_2241

18. (3R)-3-Hydroxybutanoyl-[acyl-carrier-protein] hydro-lyase, EC 2.3.1.85, 2.3.1.86, 4.2.1.58, 4.2.1.59
   H2O + trans-Hex-2-enoyl-[acp] <-> (R)-3-Hydroxyhexanoyl-[acp]  (intracellular)
   Genes: Hneap_0984 or Hneap_1443

19. (3R)-3-Hydroxybutanoyl-[acyl-carrier protein]:NADP+ oxidoreductase, EC 1.1.1.100, 2.3.1.85, 2.3.1.86
   H(+) + acetoacetyl-[acyl-carrier protein] + NADPH <-> NADP(+) + (3R)-3-Hydroxybutanoyl-[acyl-carrier protein]  (intracellular)
   Genes: Hneap_1924 or Hneap_2241

20. (3R)-3-Hydroxybutanoyl-[acyl-carrier-protein] hydro-lyase, EC 4.2.1.58, 4.2.1.59
   H2O + But-2-enoyl-[acyl-carrier protein] <-> (3R)-3-Hydroxybutanoyl-[acyl-carrier protein]  (intracellular)
   Genes: Hneap_0984 or Hneap_1443

21. Tetradecanoyl-[acyl-carrier protein]:malonyl-CoA C-acyltransferase(decarboxylating, oxoacyl- and enoyl-reducing and thioester-hydrolysing), EC 1.3.1.10, 2.3.1.85
   H(+) + trans-Tetradec-2-enoyl-[acp] + NADPH <-> NADP(+) + myristoyl-[acyl-carrier protein]  (intracellular)
   Genes: Hneap_0392

22. Tetradecanoyl-[acyl-carrier protein]:malonyl-[acyl-carrier-protein] C-acyltransferase (decarboxylating), EC 2.3.1.179, 2.3.1.180, 2.3.1.41, 2.3.1.85, 2.3.1.86
   CO(2) + 3-oxopalmitoyl-[acyl-carrier protein] + holo-[acyl-carrier protein] <-> carboxyacetyl-[acyl-carrier protein] + myristoyl-[acyl-carrier protein]  (intracellular)
   Genes: Hneap_0062 or Hneap_1922 or Hneap_0983 or Hneap_2239

23. Acyl-[acyl-carrier-protein]:malonyl-[acyl-carrier-protein] C-acyltransferase (decarboxylating), EC 2.3.1.179, 2.3.1.180, 2.3.1.41, 2.3.1.85, 2.3.1.86
   acetyl-[acyl-carrier protein] + carboxyacetyl-[acyl-carrier protein] <-> acetoacetyl-[acyl-carrier protein] + CO(2) + holo-[acyl-carrier protein]  (intracellular)
   Genes: Hneap_1806 or Hneap_0983 or Hneap_2239 or Hneap_0062 or Hneap_1922

24. acetyl-CoA:[acyl-carrier-protein] S-acetyltransferase, EC 2.3.1.179, 2.3.1.180, 2.3.1.38, 2.3.1.41, 2.3.1.85, 2.3.1.86
   CoA + acetyl-[acyl-carrier protein] <-> acetyl-CoA(4-) + holo-[acyl-carrier protein]  (intracellular)
   Genes: Hneap_1806

25. dodecanoyl-[acyl-carrier-protein]:malonyl-[acyl-carrier-protein] C-acyltransferase (decarboxylating), EC 2.3.1.179, 2.3.1.180, 2.3.1.41, 2.3.1.85, 2.3.1.86
   CO(2) + 3-Oxotetradecanoyl-[acp] + holo-[acyl-carrier protein] <-> carboxyacetyl-[acyl-carrier protein] + a dodecanoyl-[acp]  (intracellular)
   Genes: Hneap_0062 or Hneap_1922 or Hneap_0983 or Hneap_2239

26. Dodecanoyl-[acyl-carrier protein]:malonyl-CoA C-acyltransferase(decarboxylating, oxoacyl- and enoyl-reducing), EC 1.3.1.9, 2.3.1.86
   H(+) + NADH(2-) + trans-Dodec-2-enoyl-[acp] <-> a dodecanoyl-[acp] + NAD(+)  (intracellular)
   Genes: Hneap_0392

27. Dodecanoyl-[acyl-carrier protein]: malonyl-CoA C-acyltransferase(decarboxylating, oxoacyl- and enoyl-reducing and thioester-hydrolysing), EC 1.3.1.10, 2.3.1.85
   H(+) + trans-Dodec-2-enoyl-[acp] + NADPH <-> NADP(+) + a dodecanoyl-[acp]  (intracellular)
   Genes: Hneap_0392

28. Dodecanoyl-[acyl-carrier-protein] hydrolase, EC 3.1.2.14, 3.1.2.21
   H2O + a dodecanoyl-[acp] <-> H(+) + laurate + holo-[acyl-carrier protein]  (intracellular)

29. Decanoyl-[acyl-carrier protein]:malonyl-[acyl-carrier-protein] C-acyltransferase (decarboxylating), EC 2.3.1.179, 2.3.1.180, 2.3.1.41, 2.3.1.85, 2.3.1.86
   CO(2) + 3-Oxododecanoyl-[acp] + holo-[acyl-carrier protein] <-> decanoyl-[acyl-carrier protein] + carboxyacetyl-[acyl-carrier protein]  (intracellular)
   Genes: Hneap_0062 or Hneap_1922 or Hneap_0983 or Hneap_2239

30. Decanoyl-[acyl-carrier protein]:malonyl-CoA C-acyltransferase(decarboxylating, oxoacyl- and enoyl-reducing), EC 1.3.1.9, 2.3.1.86
   H(+) + NADH(2-) + trans-Dec-2-enoyl-[acp] <-> decanoyl-[acyl-carrier protein] + NAD(+)  (intracellular)
   Genes: Hneap_0392

31. Decanoyl-[acyl-carrier protein]:malonyl-CoA C-acyltransferase(decarboxylating, oxoacyl- and enoyl-reducing and thioester-hydrolysing), EC 1.3.1.10, 2.3.1.85
   H(+) + trans-Dec-2-enoyl-[acp] + NADPH <-> decanoyl-[acyl-carrier protein] + NADP(+)  (intracellular)
   Genes: Hneap_0392

32. Octanoyl-[acyl-carrier protein]:malonyl-CoA C-acyltransferase(decarboxylating, oxoacyl- and enoyl-reducing and thioester-hydrolysing), EC 1.3.1.10, 2.3.1.85
   H(+) + trans-Oct-2-enoyl-[acp] + NADPH <-> NADP(+) + octanoyl-[acyl-carrier protein]  (intracellular)
   Genes: Hneap_0392

33. Hexanoyl-[acyl-carrier protein]:oxoacyl- and enoyl-reducing and thioester-hydrolysing), EC 1.3.1.10, 2.3.1.85
   H(+) + trans-Hex-2-enoyl-[acp] + NADPH <-> Hexanoyl-[acp] + NADP(+)  (intracellular)
   Genes: Hneap_0392

34. hexanoyl-[acyl-carrier protein]:malonyl-[acyl-carrier-protein] C-acyltransferase (decarboxylating), EC 2.3.1.179, 2.3.1.180, 2.3.1.41, 2.3.1.85, 2.3.1.86
   CO(2) + 3-Oxooctanoyl-[acp] + holo-[acyl-carrier protein] <-> carboxyacetyl-[acyl-carrier protein] + Hexanoyl-[acp]  (intracellular)
   Genes: Hneap_0062 or Hneap_1922 or Hneap_0983 or Hneap_2239

35. Hexanoyl-[acyl-carrier protein]:malonyl-CoA C-acyltransferase(decarboxylating, oxoacyl- and enoyl-reducing), EC 1.3.1.9, 2.3.1.86
   H(+) + NADH(2-) + trans-Hex-2-enoyl-[acp] <-> Hexanoyl-[acp] + NAD(+)  (intracellular)
   Genes: Hneap_0392

36. Tetradecanoyl-[acyl-carrier protein]:malonyl-CoA C-acyltransferase(decarboxylating, oxoacyl- and enoyl-reducing), EC 1.3.1.9, 2.3.1.86
   H(+) + NADH(2-) + trans-Tetradec-2-enoyl-[acp] <-> myristoyl-[acyl-carrier protein] + NAD(+)  (intracellular)
   Genes: Hneap_0392

37. Octanoyl-[acyl-carrier protein]:malonyl-CoA C-acyltransferase(decarboxylating, oxoacyl- and enoyl-reducing), EC 1.3.1.9, 2.3.1.86
   H(+) + NADH(2-) + trans-Oct-2-enoyl-[acp] <-> NAD(+) + octanoyl-[acyl-carrier protein]  (intracellular)
   Genes: Hneap_0392

38. Butyryl-[acyl-carrier protein]:malonyl-CoA C-acyltransferase(decarboxylating, oxoacyl- and enoyl-reducing), EC 1.3.1.9, 2.3.1.86
   H(+) + NADH(2-) + But-2-enoyl-[acyl-carrier protein] <-> Butyryl-[acp] + NAD(+)  (intracellular)
   Genes: Hneap_0392

39. butyryl-[acyl-carrier protein]:malonyl-[acyl-carrier-protein] C-acyltransferase (decarboxylating), EC 2.3.1.179, 2.3.1.180, 2.3.1.41, 2.3.1.85, 2.3.1.86
   CO(2) + 3-Oxohexanoyl-[acp] + holo-[acyl-carrier protein] <-> carboxyacetyl-[acyl-carrier protein] + Butyryl-[acp]  (intracellular)
   Genes: Hneap_0062 or Hneap_1922 or Hneap_0983 or Hneap_2239

40. Butyryl-[acyl-carrier protein]:malonyl-CoA C-acyltransferase(decarboxylating, oxoacyl- and enoyl-reducing and thioester-hydrolysing), EC 1.3.1.10
   H(+) + But-2-enoyl-[acyl-carrier protein] + NADPH <-> Butyryl-[acp] + NADP(+)  (intracellular)
   Genes: Hneap_0392

41. Octanoyl-[acyl-carrier protein]:malonyl-[acyl-carrier-protein] C-acyltransferase (decarboxylating), EC 2.3.1.179, 2.3.1.180, 2.3.1.41, 2.3.1.85, 2.3.1.86
   CO(2) + 3-Oxodecanoyl-[acp] + holo-[acyl-carrier protein] <-> carboxyacetyl-[acyl-carrier protein] + octanoyl-[acyl-carrier protein]  (intracellular)
   Genes: Hneap_0062 or Hneap_1922 or Hneap_0983 or Hneap_2239

42. Malonyl-CoA:[acyl-carrier-protein] S-malonyltransferase, EC 2.3.1.0, 2.3.1.39, 2.3.1.85, 2.3.1.86
   CoA + carboxyacetyl-[acyl-carrier protein] <-> malonyl-CoA(5-) + holo-[acyl-carrier protein]  (intracellular)
   Genes: Hneap_1925

43. Acetyl-CoA:carbon-dioxide ligase (ADP-forming), EC 6.4.1.2
   H(+) + malonyl-CoA(5-) + ADP + phosphate <-> acetyl-CoA(4-) + ATP + bicarbonate  (intracellular)
   Genes: Hneap_1135 or Hneap_1157 or Hneap_1370 or Hneap_1371